One subsystem of AGORA2 Escherichia coli H494, a genome-scale metabolic model of Escherichia coli H494, version 2.01: 31 reactions and 32 genes.

1. Glucosyltransferase IV, reversible, EC 2.4.1.-
   phosphate + Sucrose <=> D-Fructose + D-Glucose 1-phosphate  (cytosol)
   Genes: WP_000810516.1

2. 3-deoxy-D-manno-octulosonic-acid 8-phosphate synthease, reversible, EC 2.5.1.55
   D-Arabinose 5-phosphate + H2O + Phosphoenolpyruvate <=> 3-Deoxy-D-manno-octulosonate 8-phosphate + phosphate  (cytosol)
   Genes: ESQG_RS13795

3. 3-deoxy-manno-octulosonate-8-phosphatase, EC 3.1.3.45
   H2O + 3-Deoxy-D-manno-octulosonate 8-phosphate => 3-Deoxy-D-manno-2-octulosonate + phosphate  (cytosol)
   Genes: ESQG_RS08600

4. 3-deoxy-manno-octulosonate cytidylyltransferase, EC 2.7.7.38
   CTP + 3-Deoxy-D-manno-2-octulosonate => CMP-3-deoxy-D-manno-octulosonate + Diphosphate  (cytosol)
   Genes: (ESQG_RS09800 or WP_000011589.1 or ESQG_RS12410 or WP_000030754.1) or (ESQG_RS14750 or WP_000922446.1 or ESQG_RS17955)

5. 3-deoxy-D-manno-octulosonic acid transferase, EC 2.4.99.13
   CMP-3-deoxy-D-manno-octulosonate + KDO-lipid IV(A) <=> CMP + H+ + KDO(2)-lipid IV(A)  (cytosol)

6. Endotoxin Synthesis (lauroyl transferase), EC 2.3.1.-
   Dodecanoyl-ACP (n-C12:0ACP) + KDO(2)-lipid IV(A) => acyl carrier protein + KDO(2)-lipid IV(A) with laurate  (cytosol)
   Genes: ESQG_RS22805 or ESQG_RS13110 or ESQG_RS20190

7. Endotoxin Synthesis (myristoyl transferase), EC 2.3.1.-
   KDO(2)-lipid IV(A) with laurate + Myristoyl-ACP (n-C14:0ACP) => acyl carrier protein + KDO(2)-lipid (A)  (cytosol)
   Genes: WP_000448379.1

8. heptosyltransferase I (LPS core synthesis), EC 2.4.1.-
   ADP-L-glycero-D-manno-heptose + KDO(2)-lipid (A) => ADP + H+ + heptosyl-kdo2-lipidA  (cytosol)
   Genes: ESQG_RS03335

9. heptosyltransferase II (LPS core synthesis), EC 2.4.1.-
   ADP-L-glycero-D-manno-heptose + heptosyl-kdo2-lipidA => ADP + H+ + heptosyl-heptosyl-kdo2-lipidA  (cytosol)
   Genes: ESQG_RS03330

10. LPS heptose kinase I (LPS core synthesis), EC 2.7.1.166
   ATP + heptosyl-heptosyl-kdo2-lipidA => ADP + H+ + phospho-heptosyl-heptosyl-kdo2-lipidA  (cytosol)
   Genes: ESQG_RS03370

11. heptosyltransferase III (LPS core synthesis), EC 2.4.1.-
   ADP-L-glycero-D-manno-heptose + phospho-heptosyl-heptosyl-kdo2-lipidA => ADP + H+ + heptosyl-phospho-heptosyl-heptosyl-kdo2-lipidA  (cytosol)
   Genes: ESQG_RS03380

12. LPS heptose kinase II (LPS core synthesis), EC 2.7.1.167
   ATP + heptosyl-phospho-heptosyl-heptosyl-kdo2-lipidA => ADP + H+ + phospho-heptosyl-phospho-heptosyl-heptosyl-kdo2-lipidA  (cytosol)
   Genes: ESQG_RS03355

13. 3-deoxy-D-manno-octulosonic acid transferase III (LPS core biosynthesis), EC 2.4.99.12
   CMP-3-deoxy-D-manno-octulosonate + phospho-heptosyl-phospho-heptosyl-heptosyl-kdo2-lipidA => CMP + H+ + kdo-phospho-heptosyl-phospho-heptosyl-heptosyl-kdo2-lipidA  (cytosol)

14. rhamnosyltransferase I (LPS core biosynthesis), EC 2.4.1.-
   dTDP-L-rhamnose + kdo-phospho-heptosyl-phospho-heptosyl-heptosyl-kdo2-lipidA => dTDP + H+ + inner core oligosaccharide lipid A (E coli)  (cytosol)

15. glucosyltransferase I (LPS core synthesis), EC 2.4.1.-
   inner core oligosaccharide lipid A (E coli) + UDPglucose => glucosyl-inner core oligosaccharide lipid A + H+ + UDP  (cytosol)
   Genes: ESQG_RS03375

16. galactosyltransferase I (LPS core synthesis), EC 2.4.1.-
   glucosyl-inner core oligosaccharide lipid A + UDPglucose => galactosyl-glucosyl-inner core oligosaccharide lipid A + H+ + UDP  (cytosol)

17. glucosyltransferase II (LPS core synthesis), EC 2.4.1.-
   galactosyl-glucosyl-inner core oligosaccharide lipid A + UDPglucose => glucosyl-galactosyl-glucosyl-inner core oligosaccharide lipid A + H+ + UDP  (cytosol)

18. glucosyltransferase III (LPS core synthesis), EC 2.4.1.-
   glucosyl-galactosyl-glucosyl-inner core oligosaccharide lipid A + UDPglucose => glucosyl-glucosyl-galactosyl-glucosyl-inner core oligosaccharide lipid A + H+ + UDP  (cytosol)
   Genes: ESQG_RS03350

19. heptosyltransferase IV (LPS core synthesis), EC 2.4.1.56
   ADP-L-glycero-D-manno-heptose + glucosyl-glucosyl-galactosyl-glucosyl-inner core oligosaccharide lipid A => ADP + core oligosaccharide lipid A + H+  (cytosol)

20. 3-deoxy-D-manno-octulosonic acid transferase, EC 2.4.99.12
   CMP-3-deoxy-D-manno-octulosonate + 2,3,23-Tetrakis(beta-hydroxymyristoyl)-D-glucosaminyl-1,6-beta-D-glucosamine 1,4-bisphosphate => CMP + H+ + KDO-lipid IV(A)  (cytosol)

21. sedoheptulose 7-phosphate isomerase (reversible), EC 5.3.1.-
   Sedoheptulose 7-phosphate <=> D-Glycero-D-manno-heptose 7-phosphate  (cytosol)

22. D-glycero-D-manno-heptose 7-phosphate kinase, EC 2.7.1.167, 2.7.7.70
   ATP + D-Glycero-D-manno-heptose 7-phosphate => ADP + D-Glycero-D-manno-heptose 1,7-bisphosphate + H+  (cytosol)

23. D-glycero-D-manno-heptose 1,7-bisphosphate phosphatase, EC 3.1.3.82, 3.1.3.83
   D-Glycero-D-manno-heptose 1,7-bisphosphate + H2O => D-Glycero-D-manno-heptose 1-phosphate + phosphate  (cytosol)
   Genes: ESQG_RS18085

24. D-glycero-D-manno-hepose 1-phosphate adenyltransferase, EC 2.7.1.167, 2.7.7.70
   ATP + D-Glycero-D-manno-heptose 1-phosphate + H+ => ADP-D-glycero-D-manno-heptose + Diphosphate  (cytosol)

25. ADP-D-glycero-D-manno-heptose epimerase, EC 5.1.3.20
   ADP-D-glycero-D-manno-heptose => ADP-L-glycero-D-manno-heptose  (cytosol)
   Genes: ESQG_RS03325

26. dTDP-4-dehydrorhamnose reductase, reversible, EC 1.1.1.133
   dTDP-4-dehydro-6-deoxy-L-mannose(2-) + H+ + NADPH <=> dTDP-L-rhamnose + NADP+  (cytosol)

27. UDP-3-O-acetylglucosamine deacetylase, EC 3.5.1.108
   H2O + UDP-3-O-(3-hydroxytetradecanoyl)-N-acetylglucosamine => Acetate + UDP-3-O-(3-hydroxytetradecanoyl)-D-glucosamine  (cytosol)
   Genes: ESQG_RS17565 or WP_000595482.1

28. UDP-3-O-(3-hydroxymyristoyl)glucosamine acyltransferase, EC 2.3.1.191
   (R)-3-Hydroxytetradecanoyl-[acyl-carrier protein] + UDP-3-O-(3-hydroxytetradecanoyl)-D-glucosamine => acyl carrier protein + H+ + UDP-2,3-bis(3-hydroxytetradecanoyl)glucosamine  (cytosol)
   Genes: ESQG_RS17975 or ESQG_RS20160

29. Lipid A disaccaride synthase, EC 2.4.1.182
   2,3-Bis(3-hydroxytetradecanoyl)-beta-D-glucosaminyl 1-phosphate + UDP-2,3-bis(3-hydroxytetradecanoyl)glucosamine => H+ + Lipid A Disaccharide + UDP  (cytosol)
   Genes: WP_000139667.1 or ESQG_RS17990

30. Tetraacyldisaccharide 4kinase, EC 2.7.1.130
   ATP + Lipid A Disaccharide => ADP + H+ + 2,3,23-Tetrakis(beta-hydroxymyristoyl)-D-glucosaminyl-1,6-beta-D-glucosamine 1,4-bisphosphate  (cytosol)
   Genes: WP_000570534.1 or ESQG_RS12395

31. UDP-sugar hydrolase, EC 3.6.1.45
   H2O + UDP-2,3-bis(3-hydroxytetradecanoyl)glucosamine => 2 H+ + 2,3-Bis(3-hydroxytetradecanoyl)-beta-D-glucosaminyl 1-phosphate + UMP  (cytosol)
   Genes: ESQG_RS07355

Genes: ESQG_RS03325, ESQG_RS22805, ESQG_RS13110, ESQG_RS20190, WP_000448379.1, ESQG_RS03375, ESQG_RS03350, WP_000810516.1, ESQG_RS18085, ESQG_RS03370, ESQG_RS03355, ESQG_RS03335, ESQG_RS03330, ESQG_RS03380, ESQG_RS09800, WP_000011589.1, ESQG_RS12410, WP_000030754.1, ESQG_RS14750, WP_000922446.1, ESQG_RS17955, ESQG_RS08600, ESQG_RS13795, WP_000139667.1, ESQG_RS17990, WP_000570534.1, ESQG_RS12395, ESQG_RS17975, ESQG_RS20160, ESQG_RS17565, WP_000595482.1, ESQG_RS07355

Subsystem: Lipopolysaccharide biosynthesis